Pentose and glucuronate interconversions in Escherichia coli KTE126
Subsystem of AGORA2 Escherichia coli KTE126, a genome-scale metabolic model of Escherichia coli KTE126, version 2.01. It holds 31 reactions and 50 genes.

- 2-Dehydro-3-deoxy-L-pentonate <=> glycolaldehyde + Pyruvate in the cytosol. 2-dehydro-3-deoxy-D-pentonate aldolase, encoded by WP_001116472.1 or WP_001198717.1.
- 2-Dehydro-3-deoxy-D-fuconate <=> (R)-lactaldehyde + Pyruvate in the cytosol. 2-Dehydro-3-deoxy-D-fuconate glycolaldehyde, encoded by WP_001198717.1 or WP_001116472.1.
- H+ + (R)-lactaldehyde + NADH <=> (R)-propane-1,2-diol + NAD+ in the cytosol. lacaldehyde reductase (R-propane-1,2-diol forming) (EC 1.1.1.77), encoded by WP_001350150.1 or A1YC_RS17435.
- H+ + (R)-lactaldehyde + NADPH <=> (R)-propane-1,2-diol + NADP+ in the cytosol. Lacaldehyde reductase (R-propane-1,2-diol forming), NADPH (EC 1.1.1.21), encoded by A1YC_RS07505.
- D-ribulose 5-phosphate(2-) <=> D-Arabinose 5-phosphate in the cytosol. arabinose-5-phosphate isomerase (EC 5.3.1.13), encoded by (A1YC_RS19580 or A1YC_RS17620 or A1YC_RS18300) or A1YC_RS17770.
- D-Arabinose + ATP <=> ADP + D-Arabinose 5-phosphate + H+ in the cytosol. ATP:D-arabinose 5-phosphotransferase, encoded by A1YC_RS01400 or WP_001525972.1.
- D-Altronate => 2-Dehydro-3-deoxy-D-gluconate + H2O in the cytosol. altronate hydrolase (EC 4.2.1.7), encoded by A1YC_RS19105 or WP_001199372.1.
- 2-Dehydro-3-deoxy-D-gluconate + ATP => 2-Dehydro-3-deoxy-D-gluconate 6-phosphate + ADP + H+ in the cytosol. 2-dehydro-3-deoxygluconokinase (EC 2.7.1.178, 2.7.1.45), encoded by A1YC_RS03590.
- 2-Dehydro-3-deoxy-D-gluconate + NAD+ <=> 2,5-Diketo-3-deoxy-D-gluconate + H+ + NADH in the cytosol. 2-deoxy-D-gluconate 3-dehydrogenase, encoded by WP_000603518.1 or A1YC_RS17765.
- L-arabinose <=> L-Ribulose in the cytosol. L-arabinose isomerase (EC 5.3.1.4), encoded by (WP_000151734.1 or A1YC_RS20955) or (A1YC_RS07305 or WP_001552904.1 or A1YC_RS09980).
- 2-Deoxy-D-gluconate + NAD+ <=> 3-Dehydro-2-deoxy-D-gluconate + H+ + NADH in the cytosol. 2-deoxy-D-gluconate 3-dehydrogenase, encoded by A1YC_RS17765 or WP_000603518.1.
- D-ribose <=> D-ribulose in the cytosol. D ribose aldose ketose isomerase, encoded by A1YC_RS11090.
- L-Galactono-1,4-lactone + O2 <=> L-ascorbate + Hydrogen peroxide + H+ in the cytosol. L-Galactono-1,4-lactone:oxygen 3-oxidoreductase, encoded by WP_001553706.1.
- D-gluconate + NAD+ <=> 5-Dehydro-D-gluconate + H+ + NADH in the cytosol. D-Gluconate:NAD+ 5-oxidoreductase, encoded by WP_001552303.1.
- gamma-D-Galactonolactone + H2O <=> D-Galactonate + H+ in the cytosol. D-Galactono-1,4-lactone hydroxyacylhydrolase, encoded by WP_000635534.1.
- ATP + D-Galacturonate <=> ADP + D-Galacturonate 1-phosphate in the cytosol. ATP:D-galacturonate 1-phosphotransferase, encoded by WP_001295424.1.
- D-glucuronate <=> D-Fructuronate in the cytosol. glucuronate isomerase (D-glucuronate) (EC 5.3.1.12), encoded by A1YC_RS19110 or WP_000187442.1.
- D-Mannonate + NAD+ <=> D-Fructuronate + H+ + NADH in the cytosol. Mannonate oxidoreductase (EC 1.1.1.57), encoded by WP_000208180.1 or A1YC_RS21710.
- D-Galacturonate <=> D-Tagaturonate in the cytosol. glucuronate isomerase (D-galacturonate) (EC 5.3.1.12), encoded by A1YC_RS19110 or WP_000187442.1.
- D-Altronate + NAD+ <=> H+ + NADH + D-Tagaturonate in the cytosol. tagaturonate reductase (EC 1.1.1.58), encoded by WP_001552881.1 or A1YC_RS10250.
- 3-keto-L-gulonate-6-phosphate + H+ => CO2 + L-Xylulose 5-phosphate in the cytosol. 3-keto-L-gulonate 6-phosphate decarboxylase (EC 4.1.1.85), encoded by A1YC_RS22290.
- L-Ribulose 5-phosphate <=> L-Xylulose 5-phosphate in the cytosol. L-ribulose-5-phosphate 3-epimerase (EC 5.1.3.22, 5.-.-.-), encoded by 1182713.3.3982_38.peg.
- D-Mannonate => 2-Dehydro-3-deoxy-D-gluconate + H2O in the cytosol. D-mannonate hydrolyase (EC 4.2.1.8), encoded by A1YC_RS21715 or WP_000438582.1.
- ATP + D-ribulose 5-phosphate(2-) <=> ADP + H+ + D-Ribulose 1,5-bisphosphate in the cytosol. ATP:D-ribulose-5-phosphate 1-phosphotransferase (EC 2.7.1.19), encoded by WP_001274684.1 or A1YC_RS21315.
- L-Ribulose 5-phosphate <=> D-xylulose 5-phosphate(2-) in the cytosol. L-ribulose-phosphate 4-epimerase (EC 5.1.3.4), encoded by A1YC_RS20960 or WP_000888696.1.
- ATP + L-xylulose <=> ADP + H+ + L-Xylulose 1-phosphate in the cytosol. Rhamnulokinase (EC 2.7.1.5), encoded by A1YC_RS01060 or WP_000144110.1.
- UDPglucose <=> H2O + UDP-4-dehydro-6-deoxy-D-glucose in the cytosol. UDP-glucose 4,6-hydro-lyase (UDP-4-dehydro-6-deoxy-D-glucose-forming), encoded by A1YC_RS21715 or WP_000438582.1.
- H2O + 2 NAD+ + UDPglucose <=> 3 H+ + 2 NADH + UDP-D-glucuronate in the cytosol. UDPglucoseNAD+ oxidoreductase (EC 1.1.1.22), encoded by WP_000704802.1 or A1YC_RS07385.
- aldehydo-D-xylose <=> D-xylulose in the cytosol. xylose isomerase (EC 5.3.1.5), encoded by (WP_001149578.1 or A1YC_RS03395) or (WP_000789986.1 or A1YC_RS00390).
- 3-dehydro-L-gulonate + NADP+ <=> (4R,5S)-4,5,6-trihydroxy-2,3-dioxohexanoate + H+ + NADPH in the cytosol. 3-Dehydro-L-gulonate:NAD+ 2-oxidoreductase (EC 1.1.1.130), encoded by (A1YC_RS03350 or WP_001553593.1) or (WP_001553593.1 or A1YC_RS03350).
- (4R,5S)-4,5,6-trihydroxy-2,3-dioxohexanoate + H+ + NADH => 3-dehydro-L-gulonate + NAD+ in the cytosol. 2,3 dioxo-L-gulonate reductase (EC 1.1.1.-), encoded by (A1YC_RS03350 or WP_001553593.1) or (A1YC_RS03350 or WP_001553593.1).